De Novo Triacylglycerol Biosynthesis TG(10:0/17:0/i-21:0) (SMP0031817, PW032716)

Organism: Homo sapiens
Category: Metabolic

Summary:
A triglyceride (TG, triacylglycerol, TAG, or triacylglyceride) is an ester derived from glycerol and three fatty acids. Triglycerides are the main constituents of body fat in humans and other animals, as well as vegetable fat. They are also present in the blood to enable the bidirectional transference of adipose fat and blood glucose from the liver, and are a major component of human skin oils. (Wikipedia) De novo biosynthesis of triglycerides is also known as the phosphatidic acid pathway, and it is mainly associated with the liver and adipose tissue. All membrane-localized enzymes are coloured dark green in the image. First, dihydroxyacetone phosphate (or glycerone phosphate) from glycolysis is used by the cytosolic enzyme glycerol-3-phosphate dehydrogenase [NAD(+)] to synthesize sn-glycerol 3-phosphate. Second, the mitochondrial outer membrane enzyme glycerol-3-phosphate acyltransferase esterifies an acyl-group to the sn-1 position of sn-glycerol 3-phosphate to form 1-acyl-sn-glycerol 3-phosphate (lysophosphatidic acid or LPA). The next three steps are localized to the endoplasmic reticulum membrane. The enzyme 1-acyl-sn-glycerol-3-phosphate acyltransferase converts LPA into phosphatidic acid (1,2-diacyl-sn-glycerol 3-phosphate) by esterifying an acyl-group to the sn-2 position of the glycerol backbone. Next, magnesium-dependent phosphatidate phosphatase catalyzes the conversion of phosphatidic acid into diacylglycerol. Last, the enzyme diacylglycerol O-acyltransferase synthesizes triacylglycerol from diacylglycerol and a fatty acyl-CoA.

Proteins:
Glycerol-3-phosphate acyltransferase 1, mitochondrial (GPAM, Q9HCL2); Glycerol-3-phosphate dehydrogenase [NAD(+)], cytoplasmic (GPD1, P21695); 1-acyl-sn-glycerol-3-phosphate acyltransferase alpha (AGPAT1, Q99943); Diacylglycerol O-acyltransferase 1 (DGAT1, O75907); Phosphatidate phosphatase LPIN1 (LPIN1, Q14693)

Metabolites:
Coenzyme A; DG(10:0/17:0/0:0); Decanoyl-CoA; Dihydroxyacetone phosphate; Glycerol 3-phosphate; Heptadecanoyl-CoA; Hydrogen Ion; Isoheneicosanoyl-CoA; LPA(10:0/0:0); NAD; NADH; PA(10:0/17:0); Phosphate; TG(10:0/17:0/i-21:0); Water

Reactions and transport:
1. NADH + Dihydroxyacetone phosphate + Hydrogen Ion => NAD + Glycerol 3-phosphate; catalyst: Glycerol-3-phosphate dehydrogenase [NAD(+)], cytoplasmic (GPD1)
2. Decanoyl-CoA + Glycerol 3-phosphate => Coenzyme A + LPA(10:0/0:0); catalyst: Glycerol-3-phosphate acyltransferase 1, mitochondrial (GPAM)
3. Heptadecanoyl-CoA + LPA(10:0/0:0) => Coenzyme A + PA(10:0/17:0); catalyst: 1-acyl-sn-glycerol-3-phosphate acyltransferase alpha (AGPAT1)
4. PA(10:0/17:0) + Water => DG(10:0/17:0/0:0) + Phosphate; catalyst: Phosphatidate phosphatase LPIN1 (LPIN1)
5. DG(10:0/17:0/0:0) + Isoheneicosanoyl-CoA => Coenzyme A + TG(10:0/17:0/i-21:0); catalyst: Diacylglycerol O-acyltransferase 1 (DGAT1)

Linked pathways:
Glycolysis via Dihydroxyacetone phosphate

References:
PMID 18238778, PMID 21873652, PMID 16214399, PMID 8944226, PMID 24549054, PMID 7772607, PMID 14702039, PMID 17974005